One subsystem of 1196177.3 (emmamglass/PATHGENN), a genome-scale metabolic model of Listeria monocytogenes serotype 1/2a str. 95-0093: 64 reactions and 55 genes.
The model file names no subsystems; reactions are grouped by the subsystem or pathway that their identifiers have in BiGG, VMH, KEGG or MetaCyc, so a group may be only a fragment of its pathway.
Identifiers like lmo:lmo1836 are KEGG genes, often of other species, which seem to stand in for this genome's matching genes.

1. CARBPSYN-RXN, EC 6.3.5.5
   L-Glutamine + H2CO3 + H2O + 2 ATP -> L-Glutamate + Carbamoylphosphate + 2 ADP + Phosphate + 2 H+  (cytosol)
   Genes: lmo:lmo1836 or lmo:lmo1835 or haxi:HAALTHF_04080n

2. ASPCARBTRANS-RXN, EC 2.1.3.2
   L-Aspartate + Carbamoylphosphate -> N-Carbamoyl-L-aspartate + Phosphate + H+  (cytosol)
   Genes: lmn:LM5578_2040 or smag:AN936_04810

3. Dihydroorotase, EC 3.5.2.3
   H+ + N-Carbamoyl-L-aspartate <-> H2O + S-Dihydroorotate  (cytosol)
   Genes: lmn:LM5578_2039

4. (S)-Dihydroorotate:Nad+ Oxidoreductase, EC 1.3.1.14, 1.3.3.2
   S-Dihydroorotate + NAD <-> Orotate + NADH + H+  (cytosol)
   Genes: lmo:lmo1833 or tha:TAM4_1200 or tsu:Tresu_2513

5. OPRT, EC 2.4.2.10
   PPi + H+ + Orotidylic acid <-> PRPP + Orotate  (cytosol)
   Genes: lmn:LM5578_2033

6. UMP diphosphorylase, EC 2.4.2.9
   Uracil + PRPP -> PPi + H+ + UMP  (cytosol)
   Genes: lmo:lmo2538 or lmo:lmo1840

7. ITP:uridine 5'-phosphotransferase, EC 2.7.1.48
   ITP + Uridine <-> IDP + H+ + UMP  (cytosol)
   Genes: lmo:lmo1497

8. ITP:cytidine 5'-phosphotransferase, EC 2.7.1.48
   ITP + Cytidine <-> CMP + H+ + IDP  (cytosol)
   Genes: lmo:lmo1497

9. dUTP:uridine 5'-phosphotransferase, EC 2.7.1.48
   dUTP + Uridine <-> H+ + UMP + dUDP  (cytosol)
   Genes: lmo:lmo1497

10. dGTP:uridine 5'-phosphotransferase, EC 2.7.1.48
   dGTP + Uridine <-> H+ + UMP + dGDP  (cytosol)
   Genes: lmo:lmo1497

11. GTP:uridine 5'-phosphotransferase, EC 2.7.1.48
   GTP + Uridine <-> GDP + H+ + UMP  (cytosol)
   Genes: lmo:lmo1497

12. UTP:uridine 5'-phosphotransferase, EC 2.7.1.48
   UTP + Uridine <-> UDP + H+ + UMP  (cytosol)
   Genes: lmo:lmo1497

13. dCTP:uridine 5'-phosphotransferase, EC 2.7.1.48
   Uridine + dCTP <-> H+ + UMP + dCDP  (cytosol)
   Genes: lmo:lmo1497

14. dTTP:uridine 5'-phosphotransferase, EC 2.7.1.48
   Uridine + TTP <-> H+ + UMP + dTDP  (cytosol)
   Genes: lmo:lmo1497

15. ATP:uridine 5'-phosphotransferase, EC 2.7.1.48
   ATP + Uridine <-> ADP + H+ + UMP  (cytosol)
   Genes: lmo:lmo1497

16. dATP:uridine 5'-phosphotransferase, EC 2.7.1.48
   dATP + Uridine <-> H+ + UMP + dADP  (cytosol)
   Genes: lmo:lmo1497

17. Rxnqt-4150, EC 3.1.3.5
   H2O + UMP -> Phosphate + Uridine  (cytosol)
   Genes: lmr:LMR479A_0138 or bih:BIP78_1623 or pbut:DTO10_09525 or pdh:B9T62_01610

18. Uridine:Phosphate Alpha-D-Ribosyltransferase, EC 2.4.2.2, 2.4.2.3
   Phosphate + Uridine <-> Ribose 1-phosphate + Uracil  (cytosol)
   Genes: lmn:LM5578_2195

19. deoxyuridine:orthophosphate 2-deoxy-D-ribosyltransferase, EC 2.4.2.1, 2.4.2.23, 2.4.2.3
   Phosphate + Deoxyuridine <-> Uracil + deoxyribose-1-phosphate  (cytosol)
   Genes: lmn:LM5578_2195 or lmo:lmo1953 or lmo:lmo1856

20. 5-ribosyluracil 5-phosphate synthetase, EC 3.2.-.-, 4.2.1.70
   Uracil + ribose-5-phosphate <-> H2O + Pseudouridine 5'-phosphate  (cytosol)
   Genes: lmo:lmo2340

21. ATP:pseudouridine 5'-phosphotransferase, EC 2.7.1.83
   Pseudouridine + ATP <-> Pseudouridine 5'-phosphate + ADP + H+  (cytosol)
   Genes: lmh:LMHCC_0265

22. Thymidine:Phosphate Deoxy-Alpha-D-Ribosyltransferase, EC 2.4.2.2, 2.4.2.4
   Phosphate + Thymidine <-> deoxyribose-1-phosphate + Thymine  (cytosol)
   Genes: lmn:LM5578_2195

23. 5-Methylcytosine aminohydrolase, EC 3.5.4.1
   5-Methylcytosine + H2O + H+ <-> Thymine + NH3  (cytosol)
   Genes: sfa:Sfla_2548

24. Cytidine:orthophosphate alpha-D-ribosyltransferase, EC 2.4.2.2
   Cytosine + Ribose 1-phosphate -> Phosphate + Cytidine  (cytosol)
   Genes: lmn:LM5578_2195

25. dCTP:cytidine 5'-phosphotransferase, EC 2.7.1.48
   dCTP + Cytidine <-> CMP + H+ + dCDP  (cytosol)
   Genes: lmo:lmo1497

26. 2'-Deoxycytidine diphosphate:oxidized-thioredoxin 2'-oxidoreductase, EC 1.17.4.1
   CDP + trdrd <-> dCDP + H2O + trdox  (cytosol)
   Genes: lmo:lmo2154 or naa:Nps_03390 or lmo:lmo2155

27. dCDP nucleotidohydrolase, EC 3.6.1.12, 3.6.1.6
   H2O + dCDP -> Phosphate + 2 H+ + dCMP  (cytosol)
   Genes: tgr:Tgr7_0591

28. 5'-Nucleotidase (Dcmp), EC 3.1.3.-, 3.1.3.5
   dCMP + H2O -> Deoxycytidine + Phosphate  (cytosol)
   Genes: lmr:LMR479A_0138 or bih:BIP78_1623 or pbut:DTO10_09525 or prq:CYG50_02685 or pdh:B9T62_01610

29. Deoxycytidine aminohydrolase, EC 3.5.4.14, 3.5.4.5
   H2O + H+ + Deoxycytidine <-> NH3 + Deoxyuridine  (cytosol)
   Genes: sagp:V193_04415 or lmo:lmo1463

30. ATP:deoxyuridine 5'-phosphotransferase, EC 2.7.1.21
   ATP + Deoxyuridine <-> ADP + H+ + dUMP  (cytosol)
   Genes: lmn:LM5578_2739

31. 5'-Nucleotidase (Dump), EC 3.1.3.5
   dUMP + H2O -> Deoxyuridine + Phosphate  (cytosol)
   Genes: lmr:LMR479A_0138 or bih:BIP78_1623 or pbut:DTO10_09525 or prq:CYG50_02685 or pdh:B9T62_01610

32. 5,10-Methylenetetrahydrofolate:dUMP C-methyltransferase, EC 2.1.1.45
   5-10-Methylenetetrahydrofolate + dUMP -> Dihydrofolate + dTMP  (cytosol)
   Genes: lmn:LM5578_2076

33. 5'-nucleotidase (dTMP), EC 3.1.3.35, 3.1.3.5
   dTMP + H2O -> Thymidine + Phosphate  (cytosol)
   Genes: lmr:LMR479A_0138 or bih:BIP78_1623 or pbut:DTO10_09525 or prq:CYG50_02685 or pdh:B9T62_01610

34. ATP:thymidine 5'-phosphotransferase, EC 2.7.1.21
   Thymidine + ATP <-> dTMP + ADP + H+  (cytosol)
   Genes: lmn:LM5578_2739

35. Thymidylate Kinase, EC 2.7.4.12, 2.7.4.13, 2.7.4.9
   ATP + H+ + dTMP <-> ADP + dTDP  (cytosol)
   Genes: lmo:lmo2693

36. dTTP:cytidine 5'-phosphotransferase, EC 2.7.1.48
   TTP + Cytidine <-> dTDP + CMP + H+  (cytosol)
   Genes: lmo:lmo1497

37. Dtdp Phosphotransferase, EC 2.7.4.6
   ATP + dTDP <-> ADP + TTP  (cytosol)
   Genes: lmo:lmo1929

38. ATP:dUMP phosphotransferase, EC 2.7.4.4, 2.7.4.9
   ATP + H+ + dUMP <-> ADP + dUDP  (cytosol)
   Genes: lmo:lmo2693

39. 2'-Deoxyuridine 5'-diphosphate:oxidized-thioredoxin, EC 1.17.4.1
   trdrd + UDP <-> dUDP + trdox + H2O  (cytosol)
   Genes: lmo:lmo2154 or naa:Nps_03390 or lmo:lmo2155

40. dUTP:cytidine 5'-phosphotransferase, EC 2.7.1.48
   dUTP + Cytidine <-> CMP + H+ + dUDP  (cytosol)
   Genes: lmo:lmo1497

41. Dudp Phosphotransferase, EC 2.7.4.6
   ATP + dUDP <-> ADP + dUTP  (cytosol)
   Genes: lmo:lmo1929

42. Dutp Pyrophosphatase, EC 3.6.1.19, 3.6.1.23
   H2O + dUTP -> PPi + 2 H+ + dUMP  (cytosol)
   Genes: lmn:LM5578_1838 or lmn:LM5578_1312 or gct:GC56T3_0826 or ntr:B0W44_04475

43. Dcmp Aminohydrolase, EC 3.5.4.12
   H2O + H+ + dCMP <-> NH3 + dUMP  (cytosol)
   Genes: lmn:LM5578_1625

44. Thioredoxin Reductase (Nadph), EC 1.6.4.5, 1.8.1.9
   NADPH + H+ + trdox <-> NADP + trdrd  (cytosol)
   Genes: tfa:BW733_11380 or chg:AXF12_10775 or elm:ELI_0642 or cte:CT1512 or rop:ROP_71870 or git:C6V83_10585 or mvq:MYVA_2637 or hcv:FTV88_2844 or lmo:lmo2478

45. Cytidylate Kinase, EC 2.7.4.14, 2.7.4.25
   ATP + H+ + dCMP <-> ADP + dCDP  (cytosol)
   Genes: lmo:lmo1939

46. Dcdp Phosphotransferase, EC 2.7.4.6
   ATP + dCDP <-> ADP + dCTP  (cytosol)
   Genes: lmo:lmo1929

47. dCTP nucleotidohydrolase, EC 3.6.1.12, 3.6.1.65, 3.6.1.9
   dCTP + H2O -> PPi + 2 H+ + dCMP  (cytosol)
   Genes: tgr:Tgr7_0591

48. UTP:cytidine 5'-phosphotransferase, EC 2.7.1.48
   UTP + Cytidine <-> UDP + CMP + H+  (cytosol)
   Genes: lmo:lmo1497

49. dGTP:cytidine 5'-phosphotransferase, EC 2.7.1.48
   dGTP + Cytidine <-> CMP + H+ + dGDP  (cytosol)
   Genes: lmo:lmo1497

50. ATP:cytidine 5'-phosphotransferase, EC 2.7.1.-, 2.7.1.213, 2.7.1.48
   ATP + Cytidine <-> ADP + CMP + H+  (cytosol)
   Genes: lmo:lmo1497

51. GTP:cytidine 5'-phosphotransferase, EC 2.7.1.-, 2.7.1.48
   GTP + Cytidine <-> GDP + CMP + H+  (cytosol)
   Genes: lmo:lmo1497

52. dATP:cytidine 5'-phosphotransferase, EC 2.7.1.48
   dATP + Cytidine <-> CMP + H+ + dADP  (cytosol)
   Genes: lmo:lmo1497

53. Cytidine Deaminase, EC 3.5.4.5
   H2O + H+ + Cytidine <-> NH3 + Uridine  (cytosol)
   Genes: sagp:V193_04415 or lmo:lmo1463

54. Ump Kinase, EC 2.7.4.14, 2.7.4.22, 2.7.4.4
   ATP + H+ + UMP <-> ADP + UDP  (cytosol)
   Genes: lmo:lmo1939 or lmo:lmo1313

55. Cytidine-5'-Monophosphate Phosphohydrolase, EC 3.1.3.5, 3.1.3.91
   H2O + CMP -> Phosphate + Cytidine  (cytosol)
   Genes: lmr:LMR479A_0138 or bih:BIP78_1623 or pbut:DTO10_09525 or pdh:B9T62_01610

56. ODCase, EC 4.1.1.23
   Orotidylic acid + H+ -> CO2 + UMP  (cytosol)
   Genes: lmo:lmo1832

57. ATP:UDP phosphotransferase, EC 2.7.4.6
   ATP + UDP <-> ADP + UTP  (cytosol)
   Genes: lmo:lmo1929

58. CTP synthase, EC 6.3.4.2
   H2O + ATP + L-Glutamine + UTP -> ADP + Phosphate + L-Glutamate + CTP + 2 H+  (cytosol)
   Genes: lmo:lmo2559 or hhm:BN341_18130

59. ATP:CDP phosphotransferase, EC 2.7.4.6
   ATP + CDP <-> ADP + CTP  (cytosol)
   Genes: lmo:lmo1929

60. Utp:Ammonia Ligase (Adp-Forming), EC 6.3.4.2
   ATP + NH3 + UTP -> ADP + Phosphate + CTP + 2 H+  (cytosol)
   Genes: lmo:lmo2559 or hhm:BN341_18130

61. Atp:2'-Deoxy-5-Hydroxymethylcytidine-5'-Diphosphate Phosphotransferase, EC 2.7.4.6
   2'-Deoxy-5-hydroxymethylcytidine-5'-diphosphate + ATP <-> 2'-Deoxy-5-hydroxymethylcytidine-5'-triphosphate + ADP  (cytosol)
   Genes: lmo:lmo1929

62. Cytosine aminohydrolase, EC 3.5.4.1
   H2O + H+ + Cytosine -> NH3 + Uracil  (cytosol)
   Genes: sfa:Sfla_2548

63. 3-Hydroxypropionate:Nadp+ Oxidoreductase, EC 1.1.1.-, 1.1.1.298
   Hydracrylic acid + NADP <-> NADPH + H+ + 3-Oxopropanoate  (cytosol)
   Genes: lok:Loa_02425 or kpd:CW740_11320

64. Cytidylate Kinase, EC 2.7.4.14, 2.7.4.25
   ATP + CMP + H+ <-> ADP + CDP  (cytosol)
   Genes: lmo:lmo1939

Genes: lmo:lmo1836, lmo:lmo1835, haxi:HAALTHF_04080n, lmh:LMHCC_0265, lmo:lmo2154, naa:Nps_03390, lmo:lmo2155, lmo:lmo1497, lmr:LMR479A_0138, bih:BIP78_1623, pbut:DTO10_09525, prq:CYG50_02685, pdh:B9T62_01610, lmo:lmo1832, lmn:LM5578_1838, lmn:LM5578_1312, gct:GC56T3_0826, ntr:B0W44_04475, lmo:lmo1833, tha:TAM4_1200, tsu:Tresu_2513, lmn:LM5578_2076, tgr:Tgr7_0591, lmo:lmo2538, lmo:lmo1840, lmo:lmo1929, lmn:LM5578_2195, lmo:lmo1953, lmo:lmo1856, lmn:LM5578_2040, smag:AN936_04810, lmo:lmo2693, lmn:LM5578_2739, lmo:lmo2340, sfa:Sfla_2548, tfa:BW733_11380, chg:AXF12_10775, elm:ELI_0642, cte:CT1512, rop:ROP_71870, git:C6V83_10585, mvq:MYVA_2637, hcv:FTV88_2844, lmo:lmo2478, lmo:lmo2559, hhm:BN341_18130, lok:Loa_02425, kpd:CW740_11320, sagp:V193_04415, lmo:lmo1463, lmn:LM5578_2039, lmo:lmo1939, lmo:lmo1313, lmn:LM5578_1625, lmn:LM5578_2033

Subsystem: Pyrimidine metabolism